# Cysteine and methionine metabolism - Aliivibrio fischeri ES114
KEGG pathway vfi00270
Organism: Aliivibrio fischeri ES114 (Prokaryotes > Bacteria > other Gammaproteobacteria > Aliivibrio)
Genes are placed on KEGG's reference pathway by orthology. The organism may not use every step.
Class: Metabolism > Amino acid metabolism

[Methionine biosynthesis, aspartate => homoserine => methionine (module M00017, complete in this genome)]
1) L-Aspartate => 4-Phospho-L-aspartate. ATP + L-Aspartate <=> ADP + 4-Phospho-L-aspartate (R00480, EC 2.7.2.4). Catalysed by aspartate kinase: lysC (VF_0338), VF_0537, VF_A1125; bifunctional aspartokinase / homoserine dehydrogenase 1: thrA (VF_2118); bifunctional aspartokinase / homoserine dehydrogenase 2: metL (VF_2266).
2) 4-Phospho-L-aspartate => L-Aspartate 4-semialdehyde. L-Aspartate 4-semialdehyde + Orthophosphate + NADP+ <=> 4-Phospho-L-aspartate + NADPH + H+ (R02291, EC 1.2.1.11). Catalysed by aspartate-semialdehyde dehydrogenase: asd (VF_1645), usg (VF_1698).
3) L-Aspartate 4-semialdehyde <=> L-Homoserine. L-Homoserine + NAD+ <=> L-Aspartate 4-semialdehyde + NADH + H+ (R01773, EC 1.1.1.3). Catalysed by bifunctional aspartokinase / homoserine dehydrogenase 1: thrA; bifunctional aspartokinase / homoserine dehydrogenase 2: metL. Alternatively: L-Homoserine + NADP+ <=> L-Aspartate 4-semialdehyde + NADPH + H+ (R01775, EC 1.1.1.3). Catalysed by bifunctional aspartokinase / homoserine dehydrogenase 1: thrA; bifunctional aspartokinase / homoserine dehydrogenase 2: metL.
4) L-Homoserine <=> O-Succinyl-L-homoserine. Succinyl-CoA + L-Homoserine <=> CoA + O-Succinyl-L-homoserine (R01777, EC 2.3.1.46). Catalysed by homoserine O-succinyltransferase/O-acetyltransferase: metA (VF_2063).
5) O-Succinyl-L-homoserine => L-Cystathionine. O-Succinyl-L-homoserine + L-Cysteine <=> L-Cystathionine + Succinate (R03260, EC 2.5.1.48). Catalysed by cystathionine gamma-synthase: metB (VF_2267).
6) From the product of step 3: L-Homoserine => O-Phospho-L-homoserine. ATP + L-Homoserine <=> ADP + O-Phospho-L-homoserine (R01771, EC 2.7.1.39). Catalysed by homoserine kinase: thrB (VF_2117).
7) O-Phospho-L-homoserine => L-Cystathionine. Reaction R13363. No gene is listed for this step.
8) L-Cystathionine => L-Homocysteine. L-Cystathionine + H2O <=> L-Homocysteine + Ammonia + Pyruvate (R01286, EC 4.4.1.13). Catalysed by cysteine-S-conjugate beta-lyase: metC (VF_1186); cysteine-S-conjugate beta-lyase: VF_1253, malY (VF_1718).
9) L-Homocysteine => L-Methionine. 5-Methyltetrahydrofolate + L-Homocysteine <=> Tetrahydrofolate + L-Methionine (R00946, EC 2.1.1.13). Catalysed by 5-methyltetrahydrofolate--homocysteine methyltransferase: metH (VF_0337). Alternatively: 5-Methyltetrahydropteroyltri-L-glutamate + L-Homocysteine <=> Tetrahydropteroyltri-L-glutamate + L-Methionine (R04405, EC 2.1.1.14). Catalysed by 5-methyltetrahydropteroyltriglutamate--homocysteine methyltransferase: metE (VF_1721).

[Cysteine biosynthesis, serine => cysteine (module M00021, complete in this genome)]
1) L-Serine <=> O-Acetyl-L-serine. L-Serine + Acetyl-CoA <=> O-Acetyl-L-serine + CoA (R00586, EC 2.3.1.30). Catalysed by serine O-acetyltransferase: cysE (VF_2347).
2) O-Acetyl-L-serine + Hydrogen sulfide => L-Cysteine. O-Acetyl-L-serine + Hydrogen sulfide <=> L-Cysteine + Acetate (R00897, EC 2.5.1.47). Catalysed by cysteine synthase: cysK (VF_1893), VF_1579.

[Cysteine biosynthesis, methionine => cysteine (module M00609, partly present)]
1) L-Methionine => S-Adenosyl-L-methionine. Orthophosphate + Diphosphate + S-Adenosyl-L-methionine <=> ATP + L-Methionine + H2O (R00177, EC 2.5.1.6). Catalysed by S-adenosylmethionine synthetase: metK (VF_0439).
2) S-Adenosyl-L-methionine => S-Adenosyl-L-homocysteine. Reaction R10404. No gene is listed for this step.
3) S-Adenosyl-L-homocysteine => S-Ribosyl-L-homocysteine. S-Adenosyl-L-homocysteine + H2O <=> S-Ribosyl-L-homocysteine + Adenine (R00194, EC 3.2.2.9). Catalysed by adenosylhomocysteine nucleosidase: VF_1653, mtn (VF_2128).
4) S-Ribosyl-L-homocysteine => L-Homocysteine. S-Ribosyl-L-homocysteine <=> (S)-4,5-Dihydroxypentane-2,3-dione + L-Homocysteine (R01291, EC 4.4.1.21). Catalysed by S-ribosylhomocysteine lyase: luxS (VF_0545).
5) L-Homocysteine => L-Cystathionine. Reaction R10305. No gene is listed for this step.
6) L-Cystathionine <=> L-Cysteine. Reaction R01001. No gene is listed for this step.

[Further reactions]
  5'-Methylthioadenosine => 5-Methylthio-D-ribose. 5'-Methylthioadenosine + H2O <=> Adenine + 5-Methylthio-D-ribose (R01401, EC 3.2.2.9). Catalysed by adenosylhomocysteine nucleosidase: VF_1653, mtn.
  5'-Methylthioadenosine => S-Methyl-5-thio-D-ribose 1-phosphate. 5'-Methylthioadenosine + Orthophosphate <=> Adenine + S-Methyl-5-thio-D-ribose 1-phosphate (R01402, EC 2.4.2.28). Catalysed by purine-nucleoside/S-methyl-5'-thioadenosine phosphorylase / adenosine deaminase: yfiH (VF_0565).
  4-Methylthio-2-oxobutanoic acid => L-Methionine. 4-Methylthio-2-oxobutanoic acid + L-Glutamate <=> L-Methionine + 2-Oxoglutarate (R07396, EC 2.6.1.57). Catalysed by aromatic-amino-acid transaminase: aspC (VF_1488).
  5'-Methylthioadenosine => 5'-S-Methyl-5'-thioinosine. 5'-Methylthioadenosine + H2O <=> 5'-S-Methyl-5'-thioinosine + Ammonia (R09660, EC 3.5.4.31). Catalysed by 5-methylthioadenosine/S-adenosylhomocysteine deaminase: VF_1156, ssnA (VF_1264).
  S-Adenosyl-L-methionine => N-Acyl-L-homoserine lactone + 5'-Methylthioadenosine. Acyl-[acyl-carrier protein] + S-Adenosyl-L-methionine <=> Acyl-carrier protein + 5'-Methylthioadenosine + N-Acyl-L-homoserine lactone (R08940, EC 2.3.1.184). Catalysed by acyl homoserine lactone synthase: ainS (VF_1037); acyl homoserine lactone synthase: luxI (VF_A0924).
  S-Inosyl-L-homocysteine => S-Adenosyl-L-homocysteine. S-Adenosyl-L-homocysteine + H2O <=> S-Inosyl-L-homocysteine + Ammonia (R00193, EC 3.5.4.28). Catalysed by 5-methylthioadenosine/S-adenosylhomocysteine deaminase: VF_1156, ssnA.
  L-Homoserine => O-Acetyl-L-homoserine. Acetyl-CoA + L-Homoserine <=> CoA + O-Acetyl-L-homoserine (R01776, EC 2.3.1.31). Catalysed by homoserine O-succinyltransferase/O-acetyltransferase: metA.
  O-Acetyl-L-homoserine => L-Homocysteine. O-Acetyl-L-homoserine + Thiosulfate + Thioredoxin + H+ <=> L-Homocysteine + Sulfite + Thioredoxin disulfide + Acetate (R02026). Catalysed by cystathionine gamma-synthase: metB.
  O-Acetyl-L-homoserine => L-Cystathionine. O-Acetyl-L-homoserine + L-Cysteine <=> L-Cystathionine + Acetate (R03217, EC 2.5.1.48). Catalysed by cystathionine gamma-synthase: metB.
  O-Succinyl-L-homoserine => 2-Oxobutanoate. O-Succinyl-L-homoserine + H2O <=> 2-Oxobutanoate + Succinate + Ammonia (R00999, EC 2.5.1.48). Catalysed by cystathionine gamma-synthase: metB.
  2-Oxobutanoate <=> (S)-2-Aminobutanoate. (S)-2-Aminobutanoate + 2-Oxoglutarate <=> 2-Oxobutanoate + L-Glutamate (R10991, EC 2.6.1.42). Catalysed by branched-chain amino acid aminotransferase: ilvE (VF_2558).
  (S)-2-Aminobutanoate => gamma-L-Glutamyl-L-2-aminobutyrate. ATP + L-Glutamate + (S)-2-Aminobutanoate <=> ADP + Orthophosphate + gamma-L-Glutamyl-L-2-aminobutyrate (R10993, EC 6.3.2.2). Catalysed by glutamate---cysteine ligase: gshA (VF_0543), gshA2 (VF_0973).
  O-Succinyl-L-homoserine => L-Homocysteine. O-Succinyl-L-homoserine + Hydrogen sulfide <=> L-Homocysteine + Succinate (R01288, EC 2.5.1.48). Catalysed by cystathionine gamma-synthase: metB.
  L-Cysteine <=> Pyruvate. L-Cysteine + H2O <=> Hydrogen sulfide + Pyruvate + Ammonia (R00782, EC 4.4.1.13, 4.4.1.28). Catalysed by cysteine-S-conjugate beta-lyase: metC; cysteine-S-conjugate beta-lyase: VF_1253, malY; L-cysteine desulfidase: VF_1579.
  3-Sulfino-L-alanine => 3-Sulfinylpyruvate. 3-Sulfino-L-alanine + 2-Oxoglutarate <=> 3-Sulfinylpyruvate + L-Glutamate (R02619, EC 2.6.1.1). Catalysed by aspartate aminotransferase: VF_A0283.
  Mercaptopyruvate => Pyruvate. Mercaptopyruvate + Thioredoxin <=> Hydrogen sulfide + Pyruvate + Thioredoxin disulfide (R03105, EC 2.8.1.2). Catalysed by thiosulfate/3-mercaptopyruvate sulfurtransferase: sseA (VF_1387), VF_A0101.
  L-Cysteine <=> Mercaptopyruvate. L-Cysteine + 2-Oxoglutarate <=> Mercaptopyruvate + Glutamate (R00896, EC 2.6.1.1). Catalysed by aspartate aminotransferase: VF_A0283.
  L-Cysteate <=> 3-Sulfopyruvate. L-Cysteate + 2-Oxoglutarate <=> 3-Sulfopyruvate + L-Glutamate (R02433, EC 2.6.1.1). Catalysed by aspartate aminotransferase: VF_A0283.
  L-Cysteine <=> D-Cysteine (R00903, EC 5.1.1.10). Catalysed by amino-acid racemase: ygeA (VF_A0624); amino-acid racemase: VF_0735.
  L-Cystine => Thiocysteine. L-Cystine + H2O <=> Pyruvate + Ammonia + Thiocysteine (R02408, EC 4.4.1.13). Catalysed by cysteine-S-conjugate beta-lyase: metC; cysteine-S-conjugate beta-lyase: VF_1253, malY.
  L-Serine => Dehydroalanine. L-Serine <=> Dehydroalanine + H2O (R00590, EC 4.3.1.17). Catalysed by L-serine dehydratase: sdaA (VF_1176), VF_A0966.
  O-Phospho-L-serine <=> 3-Phosphonooxypyruvate. O-Phospho-L-serine + 2-Oxoglutarate <=> 3-Phosphonooxypyruvate + L-Glutamate (R04173, EC 2.6.1.52). Catalysed by phosphoserine aminotransferase: serC (VF_0899).
  3-Phosphonooxypyruvate <=> 3-Phospho-D-glycerate. 3-Phospho-D-glycerate + NAD+ <=> 3-Phosphonooxypyruvate + NADH + H+ (R01513, EC 1.1.1.95). Catalysed by D-3-phosphoglycerate dehydrogenase / 2-oxoglutarate reductase: serA (VF_2106).
  O-Phospho-L-serine => L-Cysteine. O-Phospho-L-serine + Hydrogen sulfide <=> L-Cysteine + Orthophosphate (R07274, EC 2.5.1.47). Catalysed by cysteine synthase: cysK, VF_1579.
  L-Methionine S-oxide => L-Methionine. L-Methionine + Thioredoxin disulfide + H2O <=> L-Methionine S-oxide + Thioredoxin (R02025, EC 1.8.4.14). Catalysed by L-methionine (R)-S-oxide reductase: yebR (VF_1278).
  (2R)-3-Sulfolactate <=> 3-Sulfopyruvate. (2R)-3-Sulfolactate + NAD+ <=> 3-Sulfopyruvate + NADH + H+ (R07136, EC 1.1.1.37). Catalysed by malate dehydrogenase: mdh (VF_0276).

[Modules complete in this genome]
  Cysteine biosynthesis, serine => cysteine (M00021)
  Methionine biosynthesis, aspartate => homoserine => methionine (M00017)
